One subsystem of AGORA2 Lactobacillus delbrueckii subsp bulgaricus ATCC 11842, a genome-scale metabolic model of Lactobacillus delbrueckii subsp bulgaricus ATCC 11842, version 2.01: 138 reactions and 106 genes (part 2 of 2).
Reactions are grouped by the subsystem they have in other AGORA2 strains.

- Glycylleucine [extracellular] + H+ [extracellular] -> Glycylleucine [cytoplasm] + H+ [cytoplasm]. Transport of Glycylleucine by the Apical Pept1 Amino Acid Transporters, encoded by 390333.10.peg.257 or 390333.10.peg.1271 or 390333.10.peg.394 or 390333.10.peg.873 or 390333.10.peg.251 or 390333.10.peg.1264 or 390333.10.peg.1301 or 390333.10.peg.337 or 390333.10.peg.189 or 390333.10.peg.1266 or 390333.10.peg.646 or 390333.10.peg.254 or 390333.10.peg.252 or 390333.10.peg.248 or 390333.10.peg.1300 or 390333.10.peg.976 or 390333.10.peg.738 or 390333.10.peg.1555 or 390333.10.peg.1520 or 390333.10.peg.249 or 390333.10.peg.1519 or 390333.10.peg.647 or 390333.10.peg.393 or 390333.10.peg.874 or 390333.10.peg.247 or 390333.10.peg.1299 or 390333.10.peg.253 or 390333.10.peg.1270 or 390333.10.peg.258 or 390333.10.peg.256 or 390333.10.peg.1267.
- ATP [cytoplasm] + Glycyl-L-methionine [extracellular] + H2O [cytoplasm] -> ADP [cytoplasm] + Glycyl-L-methionine [cytoplasm] + H+ [cytoplasm] + phosphate [cytoplasm]. Glycyl-L-methionine transport via ABC system, encoded by 390333.10.peg.257 or 390333.10.peg.1271 or 390333.10.peg.394 or 390333.10.peg.873 or 390333.10.peg.251 or 390333.10.peg.1264 or 390333.10.peg.1301 or 390333.10.peg.337 or 390333.10.peg.189 or 390333.10.peg.1266 or 390333.10.peg.646 or 390333.10.peg.254 or 390333.10.peg.252 or 390333.10.peg.248 or 390333.10.peg.1300 or 390333.10.peg.976 or 390333.10.peg.738 or 390333.10.peg.1555 or 390333.10.peg.1520 or 390333.10.peg.249 or 390333.10.peg.1519 or 390333.10.peg.647 or 390333.10.peg.393 or 390333.10.peg.874 or 390333.10.peg.247 or 390333.10.peg.1299 or 390333.10.peg.253 or 390333.10.peg.1270 or 390333.10.peg.258 or 390333.10.peg.256 or 390333.10.peg.1267.
- ATP [cytoplasm] + Glycylphenylalanine [extracellular] + H2O [cytoplasm] -> ADP [cytoplasm] + Glycylphenylalanine [cytoplasm] + H+ [cytoplasm] + phosphate [cytoplasm]. Glycyl-L-phenylalanine transport via ABC system, encoded by 390333.10.peg.257 or 390333.10.peg.1271 or 390333.10.peg.394 or 390333.10.peg.873 or 390333.10.peg.251 or 390333.10.peg.1264 or 390333.10.peg.1301 or 390333.10.peg.337 or 390333.10.peg.189 or 390333.10.peg.1266 or 390333.10.peg.646 or 390333.10.peg.254 or 390333.10.peg.252 or 390333.10.peg.248 or 390333.10.peg.1300 or 390333.10.peg.976 or 390333.10.peg.738 or 390333.10.peg.1555 or 390333.10.peg.1520 or 390333.10.peg.249 or 390333.10.peg.1519 or 390333.10.peg.647 or 390333.10.peg.393 or 390333.10.peg.874 or 390333.10.peg.247 or 390333.10.peg.1299 or 390333.10.peg.253 or 390333.10.peg.1270 or 390333.10.peg.258 or 390333.10.peg.256 or 390333.10.peg.1267.
- ATP [cytoplasm] + Glycylproline [extracellular] + H2O [cytoplasm] -> ADP [cytoplasm] + Glycylproline [cytoplasm] + H+ [cytoplasm] + phosphate [cytoplasm]. Glycyl-L-proline transport via ABC system, encoded by 390333.10.peg.257 or 390333.10.peg.1271 or 390333.10.peg.394 or 390333.10.peg.873 or 390333.10.peg.251 or 390333.10.peg.1264 or 390333.10.peg.1301 or 390333.10.peg.337 or 390333.10.peg.189 or 390333.10.peg.1266 or 390333.10.peg.646 or 390333.10.peg.254 or 390333.10.peg.252 or 390333.10.peg.248 or 390333.10.peg.1300 or 390333.10.peg.976 or 390333.10.peg.738 or 390333.10.peg.1555 or 390333.10.peg.1520 or 390333.10.peg.249 or 390333.10.peg.1519 or 390333.10.peg.647 or 390333.10.peg.393 or 390333.10.peg.874 or 390333.10.peg.247 or 390333.10.peg.1299 or 390333.10.peg.253 or 390333.10.peg.1270 or 390333.10.peg.258 or 390333.10.peg.256 or 390333.10.peg.1267.
- ATP [cytoplasm] + Glycyl-L-tyrosine [extracellular] + H2O [cytoplasm] -> ADP [cytoplasm] + Glycyl-L-tyrosine [cytoplasm] + H+ [cytoplasm] + phosphate [cytoplasm]. Glycyl-L-tyrosine transport via ABC system, encoded by 390333.10.peg.257 or 390333.10.peg.1271 or 390333.10.peg.394 or 390333.10.peg.873 or 390333.10.peg.251 or 390333.10.peg.1264 or 390333.10.peg.1301 or 390333.10.peg.337 or 390333.10.peg.189 or 390333.10.peg.1266 or 390333.10.peg.646 or 390333.10.peg.254 or 390333.10.peg.252 or 390333.10.peg.248 or 390333.10.peg.1300 or 390333.10.peg.976 or 390333.10.peg.738 or 390333.10.peg.1555 or 390333.10.peg.1520 or 390333.10.peg.249 or 390333.10.peg.1519 or 390333.10.peg.647 or 390333.10.peg.393 or 390333.10.peg.874 or 390333.10.peg.247 or 390333.10.peg.1299 or 390333.10.peg.253 or 390333.10.peg.1270 or 390333.10.peg.258 or 390333.10.peg.256 or 390333.10.peg.1267.
- Glycine [extracellular] + H+ [extracellular] <-> Glycine [cytoplasm] + H+ [cytoplasm]. Glycine Reversible Transport via Proton Symport, encoded by 390333.7.1604_7.peg.
- H2O [extracellular] <-> H2O [cytoplasm]. H2O Transport via Diffusion, no gene assigned.
- ATP [cytoplasm] + H2O [cytoplasm] + Hg2+ [cytoplasm] -> ADP [cytoplasm] + H+ [cytoplasm] + Hg2+ [extracellular] + phosphate [cytoplasm]. Mercury (Hg+2) ABC transporter, encoded by 390333.10.peg.1936 or 390333.10.peg.1131 or 390333.10.peg.613.
- 4-Amino-5-hydroxymethyl-2-methylpyrimidine [extracellular] + ATP [cytoplasm] + H2O [cytoplasm] -> 4-Amino-5-hydroxymethyl-2-methylpyrimidine [cytoplasm] + ADP [cytoplasm] + H+ [cytoplasm] + phosphate [cytoplasm]. Hydroxymethylpyrimidine transport via ABC, encoded by 390333.7.463_26.peg.
- Hypoxanthine [extracellular] <-> Hypoxanthine [cytoplasm]. Hypoxanthine Transport, encoded by 390333.10.peg.1978.
- H+ [extracellular] + L-isoleucine [extracellular] <-> H+ [cytoplasm] + L-isoleucine [cytoplasm]. L-isoleucine reversible transport via proton symport, encoded by 390333.10.peg.1902 or 390333.10.peg.439.
- H+ [extracellular] + Lactulose [extracellular] <-> H+ [cytoplasm] + Lactulose [cytoplasm]. Lactulose transport via proton symport, no gene assigned.
- ATP [cytoplasm] + H2O [cytoplasm] + Lactose [extracellular] -> ADP [cytoplasm] + H+ [cytoplasm] + Lactose [cytoplasm] + phosphate [cytoplasm]. lactose transport via ABC system (import), no gene assigned.
- H+ [extracellular] + L-leucine [extracellular] <-> H+ [cytoplasm] + L-leucine [cytoplasm]. L-leucine reversible transport via proton symport, encoded by 390333.10.peg.1902 or 390333.10.peg.439.
- H+ [extracellular] + L-lysine [extracellular] <-> H+ [cytoplasm] + L-lysine [cytoplasm]. L-lysine reversible transport via proton symport, encoded by 390333.7.148_25.peg.
- L-malate [extracellular] + Sodium [extracellular] <-> L-malate [cytoplasm] + Sodium [cytoplasm]. na1[c]/malate symporter, encoded by 390333.10.peg.1883.
- ATP [cytoplasm] + H2O [cytoplasm] + Maltohexaose [extracellular] -> ADP [cytoplasm] + H+ [cytoplasm] + Maltohexaose [cytoplasm] + phosphate [cytoplasm]. maltohexaose transport via ABC system, encoded by 390333.10.peg.177 or 390333.10.peg.178.
- ATP [cytoplasm] + H2O [cytoplasm] + maltotriose [extracellular] -> ADP [cytoplasm] + H+ [cytoplasm] + maltotriose [cytoplasm] + phosphate [cytoplasm]. Maltotriose transport via ABC system (EC 3.6.3), encoded by 390333.10.peg.177 and 390333.10.peg.178.
- ATP [cytoplasm] + H2O [cytoplasm] + Maltose [extracellular] -> ADP [cytoplasm] + H+ [cytoplasm] + Maltose [cytoplasm] + phosphate [cytoplasm]. maltose transport via ABC system (EC 3.6.3.19), encoded by 390333.10.peg.177 and 390333.10.peg.178.
- Maltose [extracellular] + Phosphoenolpyruvate [cytoplasm] -> Maltose 6-phosphate [cytoplasm] + Pyruvate [cytoplasm]. maltose transport via PEP:Pyr PTS, encoded by 390333.10.peg.531.
- H+ [extracellular] + L-malate [extracellular] -> H+ [cytoplasm] + L-malate [cytoplasm]. L malate transport in via proton symport, encoded by 390333.10.peg.1883.
- D-Mannose [extracellular] + Phosphoenolpyruvate [cytoplasm] -> D-Mannose 6-phosphate [cytoplasm] + Pyruvate [cytoplasm]. D-mannose transport via PEP:Pyr PTS, encoded by 390333.10.peg.1645 or (390333.10.peg.1647 and 390333.10.peg.531 and 390333.10.peg.1646 and 390333.10.peg.1647).
- ATP [cytoplasm] + H2O [cytoplasm] + L-methionyl-L-alanine [extracellular] -> ADP [cytoplasm] + H+ [cytoplasm] + L-methionyl-L-alanine [cytoplasm] + phosphate [cytoplasm]. L-methionyl-L-alanine transport via ABC system, encoded by 390333.10.peg.257 or 390333.10.peg.1271 or 390333.10.peg.394 or 390333.10.peg.873 or 390333.10.peg.251 or 390333.10.peg.1264 or 390333.10.peg.1301 or 390333.10.peg.337 or 390333.10.peg.189 or 390333.10.peg.1266 or 390333.10.peg.646 or 390333.10.peg.254 or 390333.10.peg.252 or 390333.10.peg.248 or 390333.10.peg.1300 or 390333.10.peg.976 or 390333.10.peg.738 or 390333.10.peg.1555 or 390333.10.peg.1520 or 390333.10.peg.249 or 390333.10.peg.1519 or 390333.10.peg.647 or 390333.10.peg.393 or 390333.10.peg.874 or 390333.10.peg.247 or 390333.10.peg.1299 or 390333.10.peg.253 or 390333.10.peg.1270 or 390333.10.peg.258 or 390333.10.peg.256 or 390333.10.peg.1267.
- ATP [cytoplasm] + H2O [cytoplasm] + D-Methionine [extracellular] -> ADP [cytoplasm] + H+ [cytoplasm] + D-Methionine [cytoplasm] + phosphate [cytoplasm]. D-methionine transport via ABC system, encoded by (390333.10.peg.92 or 390333.10.peg.746) and 390333.10.peg.748.
- ATP [cytoplasm] + H2O [cytoplasm] + L-Methionine Sulfoxide [extracellular] -> ADP [cytoplasm] + H+ [cytoplasm] + L-Methionine Sulfoxide [cytoplasm] + phosphate [cytoplasm]. L-methionine S-oxide transport via ABC system, encoded by (390333.10.peg.92 or 390333.10.peg.746) and 390333.10.peg.748.
- ATP [cytoplasm] + H2O [cytoplasm] + L-methionine-R-sulfoxide [extracellular] -> ADP [cytoplasm] + H+ [cytoplasm] + L-methionine-R-sulfoxide [cytoplasm] + phosphate [cytoplasm]. L-methionine R-oxide transport via ABC system, encoded by (390333.10.peg.92 or 390333.10.peg.746) and 390333.10.peg.748.
- ATP [cytoplasm] + H2O [cytoplasm] + L-methionine [extracellular] -> ADP [cytoplasm] + H+ [cytoplasm] + L-methionine [cytoplasm] + phosphate [cytoplasm]. L-methionine transport via ABC system, encoded by 390333.7.1534_28.peg or 390333.7.1536_26.peg or 390333.7.1733_23.peg.
- Menaquinone 7 [extracellular] -> Menaquinone 7 [cytoplasm]. Menaquinone secretion (menaquinone 7), no gene assigned.
- D-Mannitol [extracellular] + Phosphoenolpyruvate [cytoplasm] -> D-Mannitol 1-phosphate [cytoplasm] + Pyruvate [cytoplasm]. mannitol transport via PEP:Pyr PTS, encoded by 390333.10.peg.531.
- ATP [cytoplasm] + H2O [cytoplasm] + Mn2+ [extracellular] -> ADP [cytoplasm] + H+ [cytoplasm] + Mn2+ [cytoplasm] + phosphate [cytoplasm]. manganese transport via ABC system (EC 3.6.3.35), encoded by 390333.10.peg.301.
- H+ [cytoplasm] + Nicotinate [cytoplasm] <-> H+ [extracellular] + Nicotinate [extracellular]. Nicotinic acid transport by proton symport reversible, no gene assigned.
- H+ [extracellular] + Sodium [cytoplasm] -> H+ [cytoplasm] + Sodium [extracellular]. sodium transport out via proton antiport, encoded by 390333.10.peg.1652 or 390333.10.peg.1938 or 390333.10.peg.1652 or 390333.10.peg.1938.
- Ammonium [extracellular] <-> Ammonium [cytoplasm]. Transport of Ammonium ion (EC 3.2.1.18), no gene assigned.
- O2 [extracellular] <-> O2 [cytoplasm]. O2 Transport (Diffusion), no gene assigned.
- H+ [extracellular] + Orotate [extracellular] -> H+ [cytoplasm] + Orotate [cytoplasm]. Orotate Transporter, no gene assigned.
- ATP [cytoplasm] + H2O [cytoplasm] + Lead [cytoplasm] -> ADP [cytoplasm] + H+ [cytoplasm] + Lead [extracellular] + phosphate [cytoplasm]. Lead (Pb+2) ABC transporter, encoded by 390333.10.peg.1936 or 390333.10.peg.1131 or 390333.10.peg.613.
- H+ [extracellular] + L-phenylalanine [extracellular] <-> H+ [cytoplasm] + L-phenylalanine [cytoplasm]. L-phenylalanine reversible transport via proton symport, no gene assigned.
- ATP [cytoplasm] + H2O [cytoplasm] + phosphate [extracellular] -> ADP [cytoplasm] + H+ [cytoplasm] + 2 phosphate [cytoplasm]. phosphate transport via ABC system (EC 3.6.3.27), encoded by 390333.10.peg.883 and 390333.10.peg.881 and 390333.10.peg.882 and 390333.10.peg.880.
- ATP [cytoplasm] + H2O [cytoplasm] + (R)-Pantothenate [extracellular] -> ADP [cytoplasm] + H+ [cytoplasm] + phosphate [cytoplasm] + (R)-Pantothenate [cytoplasm]. Pantothenate transport via ECF transporter, no gene assigned.
- ATP [cytoplasm] + H2O [cytoplasm] + L-proline [extracellular] -> ADP [cytoplasm] + H+ [cytoplasm] + phosphate [cytoplasm] + L-proline [cytoplasm]. L-proline transport via ABC system, encoded by 390333.10.peg.1080 or 390333.10.peg.1079.
- ATP [cytoplasm] + H2O [cytoplasm] + Putrescine [extracellular] -> ADP [cytoplasm] + H+ [cytoplasm] + phosphate [cytoplasm] + Putrescine [cytoplasm]. Putrescine-ABC transport (EC 3.6.3.31), encoded by (390333.10.peg.600 or 390333.10.peg.1957) and (390333.10.peg.602 or 390333.10.peg.1956) and (390333.10.peg.601 or 390333.10.peg.1955) and (390333.10.peg.603 or 390333.10.peg.1958).
- ATP [cytoplasm] + H2O [cytoplasm] + Pyridoxamine [extracellular] -> ADP [cytoplasm] + H+ [cytoplasm] + phosphate [cytoplasm] + Pyridoxamine [cytoplasm]. Pyridoxamine transport via ECF transporter, no gene assigned.
- ATP [cytoplasm] + H2O [cytoplasm] + Pyridoxine [extracellular] -> ADP [cytoplasm] + H+ [cytoplasm] + phosphate [cytoplasm] + Pyridoxine [cytoplasm]. Pyridoxine transport via ECF transporter, encoded by 390333.7.1532_18.peg or 390333.7.38_17.peg.
- ATP [cytoplasm] + H2O [cytoplasm] + Pyridoxal [extracellular] -> ADP [cytoplasm] + H+ [cytoplasm] + phosphate [cytoplasm] + Pyridoxal [cytoplasm]. Pyridoxal transport via ECF transporter, no gene assigned.
- ATP [cytoplasm] + H2O [cytoplasm] + Ubiquinone-8 [extracellular] -> ADP [cytoplasm] + H+ [cytoplasm] + phosphate [cytoplasm] + Ubiquinone-8 [cytoplasm]. Ubiquinone-8 uptake via ABC transporter, no gene assigned.
- H+ [extracellular] + Riboflavin [extracellular] <-> H+ [cytoplasm] + Riboflavin [cytoplasm]. riboflavin transport in via proton symport reversible, encoded by 390333.10.peg.796.
- Phosphoenolpyruvate [cytoplasm] + Salicin [extracellular] -> Pyruvate [cytoplasm] + Salicin 6-phosphate [cytoplasm]. salicin transport via PEP:Pyr PTS, encoded by 390333.10.peg.531.
- Phosphoenolpyruvate [cytoplasm] + D-glucitol [extracellular] -> Pyruvate [cytoplasm] + D-Sorbitol 6-phosphate [cytoplasm]. D sorbitol transport via PEPPyr PTS, encoded by 390333.10.peg.531 and 390333.10.peg.544.
- H+ [extracellular] + L-serine [extracellular] <-> H+ [cytoplasm] + L-serine [cytoplasm]. L-serine reversible transport via proton symport, encoded by 390333.10.peg.1642.
- ATP [cytoplasm] + H2O [cytoplasm] + Siroheme [extracellular] -> ADP [cytoplasm] + H+ [cytoplasm] + phosphate [cytoplasm] + Siroheme [cytoplasm]. Siroheme transport via ABC system, no gene assigned.
- H+ [extracellular] + sulfate [extracellular] <-> H+ [cytoplasm] + sulfate [cytoplasm]. sulfate transport in via proton symport, no gene assigned.
- ATP [cytoplasm] + H2O [cytoplasm] + Spermidine [extracellular] -> ADP [cytoplasm] + H+ [cytoplasm] + phosphate [cytoplasm] + Spermidine [cytoplasm]. spermidine transport via ABC system (EC 3.6.3.31), encoded by (390333.10.peg.600 or 390333.10.peg.1957) and (390333.10.peg.602 or 390333.10.peg.1956) and (390333.10.peg.601 or 390333.10.peg.1955) and (390333.10.peg.603 or 390333.10.peg.1958).
- H+ [extracellular] + Succinate [extracellular] <-> H+ [cytoplasm] + Succinate [cytoplasm]. succinate transport via proton symport, no gene assigned.
- Phosphoenolpyruvate [cytoplasm] + Sucrose [extracellular] -> Pyruvate [cytoplasm] + Sucrose 6-phosphate [cytoplasm]. sucrose transport via PEP:Pyr PTS (EC 2.7.1.69), encoded by 390333.10.peg.531 and 390333.10.peg.1621 and 390333.10.peg.1621.
- H+ [extracellular] + L-threonine [extracellular] <-> H+ [cytoplasm] + L-threonine [cytoplasm]. L-threonine reversible transport via proton symport, no gene assigned.
- Phosphoenolpyruvate [cytoplasm] + Trehalose [extracellular] -> Pyruvate [cytoplasm] + alpha,alpha-Trehalose 6-phosphate [cytoplasm]. trehalose transport via PEP:Pyr PTS (EC 2.7.1.69), encoded by 390333.10.peg.531.
- H+ [extracellular] + L-tryptophan [extracellular] <-> H+ [cytoplasm] + L-tryptophan [cytoplasm]. L-tryptophan reversible transport via proton symport, no gene assigned.
- H+ [extracellular] + L-tyrosine [extracellular] <-> H+ [cytoplasm] + L-tyrosine [cytoplasm]. L-tyrosine reversible transport via proton symport, no gene assigned.
- H+ [extracellular] + uracil [extracellular] -> H+ [cytoplasm] + uracil [cytoplasm]. uracil transport in via proton symport, encoded by 390333.10.peg.499.
- Urea [extracellular] <-> Urea [cytoplasm]. Urea Transport via Facilitate Diffusion, no gene assigned.
- H+ [extracellular] + L-valine [extracellular] <-> H+ [cytoplasm] + L-valine [cytoplasm]. L-valine reversible transport via proton symport, encoded by 390333.10.peg.1902 or 390333.10.peg.439.
- H+ [extracellular] + Xanthine [extracellular] <-> H+ [cytoplasm] + Xanthine [cytoplasm]. xanthine transport in via proton symport, encoded by 390333.7.264.peg.
- Chloride [extracellular] <-> Chloride [cytoplasm]. Major Facilitator(MFS) TCDB:2.A.1.14.6, no gene assigned.
- 7-Aminoclonazepam [extracellular] <-> 7-Aminoclonazepam [cytoplasm]. 7-Aminoclonazepam transport, reversible, hypothetical reaction, no gene assigned.
- 7-Amino Nitrozepam [extracellular] <-> 7-Amino Nitrozepam [cytoplasm]. 7-Amino Nitrozepam transport, reversible, hypothetical reaction, no gene assigned.
- Chloramphenicol [extracellular] <-> Chloramphenicol [cytoplasm]. Chloramphenicol transport, reversible, hypothetical reaction, no gene assigned.
- Clonazepam [extracellular] <-> Clonazepam [cytoplasm]. Clonazepam transport, reversible, hypothetical reaction, no gene assigned.
- Nitrosochloramphenicol [extracellular] <-> Nitrosochloramphenicol [cytoplasm]. Nitrosochloramphenicol transport, reversible, hypothetical reaction, no gene assigned.
- Nitrazepam, Benzalin, Neozepam [extracellular] <-> Nitrazepam, Benzalin, Neozepam [cytoplasm]. Nitrazepam transport, reversible, hypothetical reaction, no gene assigned.
- ATP [cytoplasm] + Cob(I)alamin [extracellular] + H2O [cytoplasm] -> ADP [cytoplasm] + Cob(I)alamin [cytoplasm] + H+ [cytoplasm] + phosphate [cytoplasm]. Cob(1)alamin transport via ABC system (EC 3.6.3.33), no gene assigned.
- Cob(I)alamin [cytoplasm] -> Cob(I)alamin [extracellular]. Cobalamin secretion, no gene assigned.
- ATP [cytoplasm] + Cu2+ [extracellular] + H2O [cytoplasm] -> ADP [cytoplasm] + Cu2+ [cytoplasm] + H+ [cytoplasm] + phosphate [cytoplasm]. Copper transport via ABC system (EC 3.6.3.4), encoded by 390333.10.peg.1936 or 390333.10.peg.1131 or 390333.10.peg.613.
- ATP [cytoplasm] + Cu2+ [cytoplasm] + H2O [cytoplasm] -> ADP [cytoplasm] + Cu2+ [extracellular] + H+ [cytoplasm] + phosphate [cytoplasm]. Copper export via ATPase (EC 3.6.3, 3.6.3.4), encoded by 390333.10.peg.1936 or 390333.10.peg.1131 or 390333.10.peg.613.
- L-histidine [cytoplasm] <-> L-histidine [extracellular]. Transport of L-Histidine by Y+ Transporter, encoded by 390333.7.1566_16.peg or 390333.7.1567_16.peg.
- H+ [extracellular] + L-histidine [extracellular] -> H+ [cytoplasm] + L-histidine [cytoplasm]. L histidine transport in via proton symport, no gene assigned.
- ATP [cytoplasm] + H2O [cytoplasm] + magnesium [extracellular] -> ADP [cytoplasm] + H+ [cytoplasm] + magnesium [cytoplasm] + phosphate [cytoplasm]. magnesium transport via ABC system (EC 3.6.3.2), no gene assigned.
- magnesium [cytoplasm] <-> magnesium [extracellular]. magnesium transport in/out via permease (no H+), encoded by 390333.10.peg.1703.
- ATP [cytoplasm] + H2O [cytoplasm] + D-ribose [cytoplasm] -> ADP [cytoplasm] + H+ [cytoplasm] + phosphate [cytoplasm] + D-ribose [extracellular]. D-ribose transport out via ABC system, encoded by 390333.10.peg.1961.
- ATP [cytoplasm] + H2O [cytoplasm] + D-ribose [extracellular] -> ADP [cytoplasm] + H+ [cytoplasm] + phosphate [cytoplasm] + D-ribose [cytoplasm]. D-ribose transport via ABC system (EC 3.6.3.17), encoded by 390333.10.peg.1961.

Subsystem: Transport, extracellular